AAA278I18 (joshamilton/Hamilton_acI_2017): Purine metabolism
Organism: an organism or community that the file does not name
19 reactions and 10 genes.
The model file names no subsystems; reactions are grouped by the subsystem or pathway that their identifiers have in BiGG, VMH, KEGG or MetaCyc, so a group may be only a fragment of its pathway.

reaction | equation | compartment | EC | gene rule | PMID
Deoxyadenosine aminohydrolase | Deoxyadenosine → Deoxyinosine | cytosol | 3.5.4.4 | AAA278I18_CDS_1812 | -
Deoxyinosine:orthophosphate ribosyltransferase | Deoxyinosine ⇌ HYXN + deoxyribose-1-phosphate | cytosol | 2.4.2.1, 2.4.2.4 | AAA278I18_CDS_1817 | -
IMP:pyrophosphate phosphoribosyltransferase | PRPP + HYXN → IMP | cytosol | 2.4.2.8 | AAA278I18_CDS_1525 | -
IMP:NAD+ oxidoreductase | IMP ⇌ XMP | cytosol | 1.1.1.205 | AAA278I18_CDS_1504 | -
IMP:L-aspartate ligase (GDP-forming) | L-Aspartate + IMP → Adenylosuccinate | cytosol | 6.3.4.4 | AAA278I18_CDS_1708 | -
N6-(1,2-Dicarboxyethyl)AMP AMP-lyase | Adenylosuccinate ⇌ AMP + Fumarate | cytosol | 4.3.2.2 | AAA278I18_CDS_1707 or AAA278I18_CDS_1884 | -
1-(5'-Phosphoribosyl)-5-amino-4-(N-succinocarboxamide)-imidazole | SAICAR ⇌ Fumarate + AICAR | cytosol | 4.3.2.2 | AAA278I18_CDS_1707 or AAA278I18_CDS_1884 | -
inosine:orthophosphate ribosyltransferase | Inosine ⇌ HYXN + Ribose 1-phosphate | cytosol | 2.4.2.1, 2.4.2.15 | AAA278I18_CDS_1817 | -
Xanthosine:orthophosphate ribosyltransferase | Xanthosine ⇌ XAN + Ribose 1-phosphate | cytosol | 2.4.2.-, 2.4.2.1 | AAA278I18_CDS_1817 | -
XMP:pyrophosphate phosphoribosyltransferase | PRPP + XAN → XMP | cytosol | 2.4.2.22, 2.4.2.8 | AAA278I18_CDS_1525 | -
Adenosine:orthophosphate ribosyltransferase | Adenosine ⇌ Adenine + Ribose 1-phosphate | cytosol | 2.4.2.1 | AAA278I18_CDS_1817 | -
AMP:pyrophosphate phosphoribosyltransferase | PRPP + Adenine → AMP | cytosol | 2.4.2.7, 2.4.2.8 | AAA278I18_CDS_1103 | -
Deoxyadenosine:orthophosphate ribosyltransferase | Deoxyadenosine ⇌ Adenine + deoxyribose-1-phosphate | cytosol | 2.4.2.1 | AAA278I18_CDS_1817 | -
Deoxyguanosine:orthophosphate ribosyltransferase | Deoxyguanosine ⇌ Guanine + deoxyribose-1-phosphate | cytosol | 2.4.2.1, 2.4.2.4 | AAA278I18_CDS_1817 | -
GMP:pyrophosphate phosphoribosyltransferase | PRPP + Guanine → GMP | cytosol | 2.4.2.22, 2.4.2.7, 2.4.2.8 | AAA278I18_CDS_1525 | -
guanosine:orthophosphate ribosyltransferase | Guanosine ⇌ Guanine + Ribose 1-phosphate | cytosol | 2.4.2.1, 2.4.2.15 | AAA278I18_CDS_1817 | -
ATP:GTP 3'-pyrophosphotransferase | GTP ⇌ Guanosine 5'-triphosphate,3'-diphosphate | cytosol | 2.7.6.5 | AAA278I18_CDS_1059 | -
Adenosine aminohydrolase | Adenosine → Inosine | cytosol | 3.5.4.4 | AAA278I18_CDS_1812 | -
dGTP triphosphohydrolase | dGTP ⇌ Deoxyguanosine + Triphosphate | cytosol | 3.1.5.1 | AAA278I18_CDS_1274 | -